# Ascorbate and aldarate metabolism - Granulibacter bethesdensis CGDNIH2
KEGG pathway gbh00053
Organism: Granulibacter bethesdensis CGDNIH2 (Prokaryotes > Bacteria > Alphaproteobacteria > Granulibacter)
Projected from a reference pathway through KEGG orthologs, so not all of it need apply to this organism.
Only part of this genome's gene assignments is listed here.
Class: Metabolism > Carbohydrate metabolism

UDP-GlcA/GalA biosynthesis, UDP-Glc => UDP-GlcA => UDP-GalA (module M00999, complete in this genome)
1. UDP-glucose => UDP-glucuronate. UDP-glucose + H2O + 2 NAD+ <=> UDP-glucuronate + 2 NADH + 2 H+ (R00286, EC 1.1.1.22). Catalysed by UDPglucose 6-dehydrogenase: GbCGDNIH2_2221.
2. UDP-glucuronate <=> UDP-D-galacturonate (R01385, EC 5.1.3.6). Catalysed by UDP-glucuronate 4-epimerase: GbCGDNIH2_0736.

Modules complete in this genome
UDP-GlcA/GalA biosynthesis, UDP-Glc => UDP-GlcA => UDP-GalA (M00999)
